One subsystem of KBase model GCF_000473245.1, a genome-scale metabolic model of Bacillus infantis NRRL B-14911: 99 reactions and 20 genes.
The model file names no subsystems; reactions are grouped by the subsystem or pathway that their identifiers have in BiGG, VMH, KEGG or MetaCyc, so a group may be only a fragment of its pathway.

reaction | equation | compartment | EC | gene rule | PMID
Lysophospholipase L1 (2-acylglycerophosphoethanolamine, n-C16:1) (periplasm) | H2O + 1-Acyl-sn-glycero-3-phosphoethanolamine hexadec-9-enoyl <=> H+ + Glycerophosphoethanolamine + hexadecenoate | cytosol | 3.1.1.5 | N288_RS18760 | -
Lysophospholipase L2 (2-acylglycerophosphoethanolamine, n-C12:0) | H2O + 2-Acyl-sn-glycero-3-phosphoethanolamine dodecanoyl <=> H+ + Glycerophosphoethanolamine + ddca | cytosol | 3.1.1.5 | N288_RS18760 | -
Lysophospholipase L1 (2-acylglycerophosphoethanolamine, n-C18:1) (periplasm) | H2O + L-2-Lysophosphatidylethanolamine <=> H+ + Glycerophosphoethanolamine + octadecenoate | cytosol | 3.1.1.5 | N288_RS18760 | -
Lysophospholipase L2 (2-acylglycerophosphoethanolamine, n-C16:0) | H2O + 2-Acyl-sn-glycero-3-phosphoethanolamine (n-C16:0) <=> H+ + Palmitate + Glycerophosphoethanolamine | cytosol | 3.1.1.5 | N288_RS18760 | -
Lysophospholipase L1 (2-acylglycerophosphotidate, n-C16:0) (periplasm) | H2O + 1-hexadecanoyl-sn-glycerol 3-phosphate <=> 2 H+ + Glycerol-3-phosphate + Palmitate | cytosol | 3.1.1.5 | N288_RS18760 | -
Lysophospholipase L2 (2-acylglycerophosphotidate, n-C12:0) | H2O + 2-dodecanoyl-sn-glycerol 3-phosphate <=> 2 H+ + Glycerol-3-phosphate + ddca | cytosol | 3.1.1.5 | N288_RS18760 | -
Lysophospholipase L1 (2-acylglycerophosphotidate, n-C12:0) (periplasm) | H2O + 1-dodecanoyl-sn-glycerol 3-phosphate <=> H+ + Glycerol-3-phosphate + ddca | cytosol | 3.1.1.5 | N288_RS18760 | -
Lysophospholipase L2 (2-acylglycerophosphotidate, n-C18:1) | H2O + 2-octadec-11-enoyl-sn-glycerol 3-phosphate <=> 2 H+ + Glycerol-3-phosphate + octadecenoate | cytosol | 3.1.1.5 | N288_RS18760 | -
Lysophospholipase L1 (2-acylglycerophosphotidate, n-C18:1) (periplasm) | H2O + 1-octadec-11-enoyl-sn-glycerol 3-phosphate <=> 2 H+ + Glycerol-3-phosphate + octadecenoate | cytosol | 3.1.1.5 | N288_RS18760 | -
sn-Glycerol-3-phosphate:NADP+ 2-oxidoreductase | NADP + Glycerol-3-phosphate <=> NADPH + H+ + Glycerone-phosphate | cytosol | 1.1.1.94 | N288_RS15845 | -
sn-Glycerol-3-phosphate:NAD+ 2-oxidoreductase | NAD + Glycerol-3-phosphate <=> NADH + H+ + Glycerone-phosphate | cytosol | 1.1.1.8, 1.1.1.94 | N288_RS15845 | -
sn-Glycerol-3-phosphate:(acceptor) 2-oxidoreductase | FAD + H+ + Glycerol-3-phosphate <=> Glycerone-phosphate + FADH2 | cytosol | 1.1.5.3, 1.1.99.5 | N288_RS23890 | -
glycerol-3-phosphate acyltransferase (C18:0) | H+ + Glycerol-3-phosphate + Octadecanoyl-ACP => ACP + 1-octadecanoyl-sn-glycerol 3-phosphate | cytosol | 2.3.1.15 | N288_RS10970 and N288_RS01785 and N288_RS14190 and N288_RS08835 | -
Lysophospholipase L1 (2-acylglycerophosphotidate, n-C18:0) (periplasm) | H2O + 1-octadecanoyl-sn-glycerol 3-phosphate <=> H+ + Glycerol-3-phosphate + ocdca | cytosol | 3.1.1.5 | N288_RS18760 | -
Phosphatidylglycerol synthase (n-C16:0) | Glycerol-3-phosphate + CDP-1,2-dihexadecanoylglycerol <=> CMP + Phosphatidylglycerophosphate dihexadecanoyl | cytosol | 2.7.8.5 | N288_RS09435 | -
Phosphatidylglycerol synthase (n-C18:1) | Glycerol-3-phosphate + CDP-1,2-dioctadec-11-enoylglycerol <=> CMP + Phosphatidylglycerophosphate dioctadec-11-enoyl | cytosol | 2.7.8.5 | N288_RS09435 | -
Lysophospholipase L2 (2-acylglycerophosphotidate, n-C18:0) | H2O + 2-octadecanoyl-sn-glycerol 3-phosphate <=> 2 H+ + Glycerol-3-phosphate + ocdca | cytosol | 3.1.1.5 | N288_RS18760 | -
Lysophospholipase L2 (2-acylglycerophosphotidate, n-C16:1) | H2O + 2-hexadec-9-enoyl-sn-glycerol 3-phosphate <=> 2 H+ + Glycerol-3-phosphate + hexadecenoate | cytosol | 3.1.1.5 | N288_RS18760 | -
glycerol-3-phosphate acyltransferase (C12:0) | Glycerol-3-phosphate + Dodecanoyl-ACP => ACP + 1-dodecanoyl-sn-glycerol 3-phosphate | cytosol | 2.3.1.15 | N288_RS10970 and N288_RS14190 and N288_RS01785 and N288_RS08835 | -
1-tetradecanoyl-sn-glycerol 3-phosphate O-acyltransferase (n-C12:0) | H+ + Dodecanoyl-ACP + 1-dodecanoyl-sn-glycerol 3-phosphate => ACP + 1,2-didodecanoyl-sn-glycerol 3-phosphate | cytosol | 2.3.1.51 | N288_RS12005 and N288_RS15880 | -
CDP-diacylglycerol synthetase (n-C12:0) | CTP + 1,2-didodecanoyl-sn-glycerol 3-phosphate <=> PPi + H+ + CDP-1,2-didodecanoylglycerol | cytosol | 2.7.7.41 | N288_RS09230 | -
Phosphatidylserine syntase (n-C12:0) | L-Serine + CDP-1,2-didodecanoylglycerol => CMP + 2 H+ + phosphatidylserine didodecanoyl | cytosol | 2.7.8.8 | N288_RS17250 and N288_RS03380 | -
Phosphatidylserine decarboxylase (n-C12:0) | 2 H+ + phosphatidylserine didodecanoyl <=> CO2 + phosphatidylethanolamine didodecanoyl | cytosol | 4.1.1.65 | N288_RS17245 | -
Phosphatidylglycerol synthase (n-C12:0) | Glycerol-3-phosphate + CDP-1,2-didodecanoylglycerol <=> CMP + Phosphatidylglycerophosphate didodecanoyl | cytosol | 2.7.8.5 | N288_RS09435 | -
diacylglycerol kinase (n-C12:0) | ATP + 1,2-Diacyl-sn-glycerol didodecanoyl <=> ADP + 1,2-didodecanoyl-sn-glycerol 3-phosphate | cytosol | 2.7.1.107 | N288_RS17040 | -
Phosphatidylglycerol synthase (n-C18:0) | Glycerol-3-phosphate + CDP-1,2-dioctadecanoylglycerol <=> CMP + Phosphatidylglycerophosphate dioctadecanoyl | cytosol | 2.7.8.5 | N288_RS09435 | -
phosphatidylglycerol phosphate phosphatase (n-C18:0) | H2O + Phosphatidylglycerophosphate dioctadecanoyl => Phosphate + H+ + Phosphatidylglycerol dioctadecanoyl | cytosol | 3.1.3.27 | - | -
Lysophospholipase L2 (2-acylglycerophosphotidate, n-C16:0) | H2O + 2-hexadecanoyl-sn-glycerol 3-phosphate <=> 2 H+ + Glycerol-3-phosphate + Palmitate | cytosol | 3.1.1.5 | N288_RS18760 | -
glycerol-3-phosphate acyltransferase (C14:0) | Glycerol-3-phosphate + Myristoyl-ACP => ACP + 1-tetradecanoyl-sn-glycerol 3-phosphate | cytosol | 2.3.1.15 | N288_RS10970 and N288_RS14190 and N288_RS01785 and N288_RS08835 | -
1-tetradecanoyl-sn-glycerol 3-phosphate O-acyltransferase (n-C14:0) | H+ + Myristoyl-ACP + 1-tetradecanoyl-sn-glycerol 3-phosphate => ACP + 1,2-ditetradecanoyl-sn-glycerol 3-phosphate | cytosol | 2.3.1.51 | N288_RS12005 and N288_RS15880 | -
CDP-diacylglycerol synthetase (n-C14:0) | CTP + 1,2-ditetradecanoyl-sn-glycerol 3-phosphate <=> PPi + H+ + CDP-1,2-ditetradecanoylglycerol | cytosol | 2.7.7.41 | N288_RS09230 | -
Phosphatidylserine syntase (n-C14:0) | L-Serine + CDP-1,2-ditetradecanoylglycerol => CMP + 2 H+ + phosphatidylserine ditetradecanoyl | cytosol | 2.7.8.8 | N288_RS17250 and N288_RS03380 | -
Phosphatidylserine decarboxylase (n-C14:0) | 2 H+ + phosphatidylserine ditetradecanoyl <=> CO2 + phosphatidylethanolamine ditetradecanoyl | cytosol | 4.1.1.65 | N288_RS17245 | -
Phosphatidylglycerol synthase (n-C14:0) | Glycerol-3-phosphate + CDP-1,2-ditetradecanoylglycerol <=> CMP + Phosphatidylglycerophosphate ditetradecanoyl | cytosol | 2.7.8.5 | N288_RS09435 | -
diacylglycerol kinase (n-C14:0) | ATP + 1,2-Diacyl-sn-glycerol ditetradecanoyl <=> ADP + 1,2-ditetradecanoyl-sn-glycerol 3-phosphate | cytosol | 2.7.1.107 | N288_RS17040 | -
Lysophospholipase L1 (2-acylglycerophosphotidate, n-C14:0) (periplasm) | H2O + 1-tetradecanoyl-sn-glycerol 3-phosphate <=> H+ + Glycerol-3-phosphate + Myristic acid | cytosol | 3.1.1.5 | N288_RS18760 | -
glycerol-3-phosphate acyltransferase (C18:1) | 2 H+ + Glycerol-3-phosphate + Octadecenoyl-ACP => ACP + 1-octadec-11-enoyl-sn-glycerol 3-phosphate | cytosol | 2.3.1.15 | N288_RS10970 and N288_RS14190 and N288_RS01785 and N288_RS08835 | -
1-octadec-7-enoyl-sn-glycerol 3-phosphate O-acyltransferase (n-C18:1) | H+ + Octadecenoyl-ACP + 1-octadec-11-enoyl-sn-glycerol 3-phosphate => ACP + 1,2-dioctadec-11-enoyl-sn-glycerol 3-phosphate | cytosol | 2.3.1.51 | N288_RS12005 and N288_RS15880 | -
diacylglycerol kinase (n-C18:1) | ATP + 1,2-Diacyl-sn-glycerol dioctadec-11-enoyl <=> ADP + 1,2-dioctadec-11-enoyl-sn-glycerol 3-phosphate | cytosol | 2.7.1.107 | N288_RS17040 | -
CDP-diacylglycerol synthetase (n-C18:1) | CTP + 1,2-dioctadec-11-enoyl-sn-glycerol 3-phosphate <=> PPi + H+ + CDP-1,2-dioctadec-11-enoylglycerol | cytosol | 2.7.7.41 | N288_RS09230 | -
Phosphatidylserine syntase (n-C18:1) | L-Serine + CDP-1,2-dioctadec-11-enoylglycerol => CMP + 2 H+ + phosphatidylserine dioctadec-11-enoyl | cytosol | 2.7.8.8 | N288_RS17250 and N288_RS03380 | -
Phosphatidylserine decarboxylase (n-C18:1) | 2 H+ + phosphatidylserine dioctadec-11-enoyl <=> CO2 + phosphatidylethanolamine dioctadec-11-enoyl | cytosol | 4.1.1.65 | N288_RS17245 | -
Phosphatidylglycerol synthase (n-C14:1) | Glycerol-3-phosphate + CDP-1,2-ditetradec-7-enoylglycerol <=> CMP + Phosphatidylglycerophosphate ditetradec-7-enoyl | cytosol | 2.7.8.5 | N288_RS09435 | -
Lysophospholipase L2 (2-acylglycerophosphotidate, n-C14:0) | H2O + 2-tetradecanoyl-sn-glycerol 3-phosphate <=> 2 H+ + Glycerol-3-phosphate + Myristic acid | cytosol | 3.1.1.5 | N288_RS18760 | -
glycerol-3-phosphate acyltransferase (C14:1) | 2 H+ + Glycerol-3-phosphate + Tetradecenoyl-ACP => ACP + 1-tetradec-7-enoyl-sn-glycerol 3-phosphate | cytosol | 2.3.1.15 | N288_RS10970 and N288_RS01785 and N288_RS14190 and N288_RS08835 | -
Lysophospholipase L1 (2-acylglycerophosphotidate, n-C14:1) (periplasm) | H2O + 1-tetradec-7-enoyl-sn-glycerol 3-phosphate => 2 H+ + Glycerol-3-phosphate + tetradecenoate | cytosol | 3.1.1.5 | N288_RS18760 | -
glycerol-3-phosphate acyltransferase (C16:1) | 2 H+ + Glycerol-3-phosphate + Hexadecenoyl-ACP => ACP + 1-hexadec-9-enoyl-sn-glycerol 3-phosphate | cytosol | 2.3.1.15 | N288_RS10970 and N288_RS01785 and N288_RS14190 and N288_RS08835 | -
1-hexadec-7-enoyl-sn-glycerol 3-phosphate O-acyltransferase (n-C16:1) | H+ + Hexadecenoyl-ACP + 1-hexadec-9-enoyl-sn-glycerol 3-phosphate => ACP + 1,2-dihexadec-9-enoyl-sn-glycerol 3-phosphate | cytosol | 2.3.1.51 | N288_RS12005 and N288_RS15880 | -
CDP-diacylglycerol synthetase (n-C16:1) | CTP + 1,2-dihexadec-9-enoyl-sn-glycerol 3-phosphate <=> PPi + H+ + CDP-1,2-dihexadec-9-enoylglycerol | cytosol | 2.7.7.41 | N288_RS09230 | -
Phosphatidylserine syntase (n-C16:1) | L-Serine + CDP-1,2-dihexadec-9-enoylglycerol => CMP + 2 H+ + phosphatidylserine dihexadec-9-enoyl | cytosol | 2.7.8.8 | N288_RS17250 and N288_RS03380 | -
Phosphatidylserine decarboxylase (n-C16:1) | 2 H+ + phosphatidylserine dihexadec-9-enoyl <=> CO2 + phosphatidylethanolamine dihexadec-9enoyl | cytosol | 4.1.1.65 | N288_RS17245 | -
Phosphatidylglycerol synthase (n-C16:1) | Glycerol-3-phosphate + CDP-1,2-dihexadec-9-enoylglycerol <=> CMP + Phosphatidylglycerophosphate dihexadec-9-enoyl | cytosol | 2.7.8.5 | N288_RS09435 | -
diacylglycerol kinase (n-C16:1) | ATP + 1,2-Diacyl-sn-glycerol dihexadec-9-enoyl <=> ADP + 1,2-dihexadec-9-enoyl-sn-glycerol 3-phosphate | cytosol | 2.7.1.107 | N288_RS17040 | -
Lysophospholipase L1 (2-acylglycerophosphotidate, n-C16:1) (periplasm) | H2O + 1-hexadec-9-enoyl-sn-glycerol 3-phosphate <=> 2 H+ + Glycerol-3-phosphate + hexadecenoate | cytosol | 3.1.1.5 | N288_RS18760 | -
glycerol-3-phosphate acyltransferase (C16:0) | 2 H+ + Glycerol-3-phosphate + Palmitoyl-ACP => ACP + 1-hexadecanoyl-sn-glycerol 3-phosphate | cytosol | 2.3.1.15 | N288_RS10970 and N288_RS01785 and N288_RS14190 and N288_RS08835 | -
1-hexadecanoyl-sn-glycerol 3-phosphate O-acyltransferase (n-C16:0) | H+ + Palmitoyl-ACP + 1-hexadecanoyl-sn-glycerol 3-phosphate => ACP + 1,2-dihexadecanoyl-sn-glycerol 3-phosphate | cytosol | 2.3.1.51 | N288_RS12005 and N288_RS15880 | -
diacylglycerol kinase (n-C16:0) | ATP + 1,2-Diacyl-sn-glycerol dihexadecanoyl <=> ADP + 1,2-dihexadecanoyl-sn-glycerol 3-phosphate | cytosol | 2.7.1.107 | N288_RS17040 | -
CDP-diacylglycerol synthetase (n-C16:0) | CTP + 1,2-dihexadecanoyl-sn-glycerol 3-phosphate <=> PPi + H+ + CDP-1,2-dihexadecanoylglycerol | cytosol | 2.7.7.41 | N288_RS09230 | -
Phosphatidylserine syntase (n-C16:0) | L-Serine + CDP-1,2-dihexadecanoylglycerol => CMP + 2 H+ + phosphatidylserine dihexadecanoyl | cytosol | 2.7.8.8 | N288_RS17250 and N288_RS03380 | -
Phosphatidylserine decarboxylase (n-C16:0) | 2 H+ + phosphatidylserine dihexadecanoyl <=> CO2 + phosphatidylethanolamine dihexadecanoyl | cytosol | 4.1.1.65 | N288_RS17245 | -
CTP:sn-glycerol-3-phosphate cytidylyltransferase | CTP + Glycerol-3-phosphate => PPi + CDPglycerol | cytosol | 2.7.7.39 | - | -
Lysophospholipase L1 (2-acylglycerophosphoglycerol, n-C16:1) (periplasm) | H2O + 1-Acyl-sn-glycero-3-phosphoglycerol hexadec-9-enoyl <=> H+ + Glycerophosphoglycerol + hexadecenoate | cytosol | 3.1.1.5 | N288_RS18760 | -
Glycerophosphodiester phosphodiesterase (Glycerophosphoglycerol) | H2O + Glycerophosphoglycerol => H+ + Glycerol-3-phosphate + Glycerol | cytosol | 3.1.4.46 | (N288_RS05200 and N288_RS20630 and N288_RS07535 and N288_RS14955) or N288_RS20635 | -
Lysophospholipase L2 (2-acylglycerophosphoglycerol, n-C12:0) | H2O + 2-Acyl-sn-glycero-3-phosphoglycerol dodecanoyl <=> H+ + ddca + Glycerophosphoglycerol | cytosol | 3.1.1.5 | N288_RS18760 | -
Lysophospholipase L1 (2-acylglycerophosphoethanolamine, n-C12:0) (periplasm) | H2O + 1-Acyl-sn-glycero-3-phosphoethanolamine dodecanoyl <=> H+ + Glycerophosphoethanolamine + ddca | cytosol | 3.1.1.5 | N288_RS18760 | -
Lysophospholipase L2 (2-acylglycerophosphoethanolamine, n-C18:1) | H2O + 2-Acyl-sn-glycero-3-phosphoethanolamine octadec-11-enoyl <=> H+ + Glycerophosphoethanolamine + octadecenoate | cytosol | 3.1.1.5 | N288_RS18760 | -
Lysophospholipase L2 (2-acylglycerophosphoethanolamine, n-C14:0) | H2O + 2-Acyl-sn-glycero-3-phosphoethanolamine tetradecanoyl <=> H+ + Glycerophosphoethanolamine + Myristic acid | cytosol | 3.1.1.5 | N288_RS18760 | -
Lysophospholipase L2 (2-acylglycerophosphoethanolamine, n-C18:0) | H2O + 2-Acyl-sn-glycero-3-phosphoethanolamine (n-C18:0) <=> H+ + Glycerophosphoethanolamine + ocdca | cytosol | 3.1.1.5 | N288_RS18760 | -
Lysophospholipase L1 (2-acylglycerophosphoethanolamine, n-C14:0) (periplasm) | H2O + 1-Acyl-sn-glycero-3-phosphoethanolamine tetradecanoyl <=> H+ + Glycerophosphoethanolamine + Myristic acid | cytosol | 3.1.1.5 | N288_RS18760 | -
sn-Glycero-3-phosphoethanolamine glycerophosphohydrolase | H2O + Glycerophosphoethanolamine => H+ + Glycerol-3-phosphate + Aminoethanol | cytosol | 3.1.4.2, 3.1.4.46 | (N288_RS05200 and N288_RS20630 and N288_RS07535 and N288_RS14955) or N288_RS20635 | -
Lysophospholipase L1 (2-acylglycerophosphoethanolamine, n-C16:0) (periplasm) | H2O + 1-Acyl-sn-glycero-3-phosphoethanolamine hexadecanoyl <=> H+ + Palmitate + Glycerophosphoethanolamine | cytosol | 3.1.1.5 | N288_RS18760 | -
Lysophospholipase L1 (2-acylglycerophosphoglycerol, n-C16:0) (periplasm) | H2O + 1-Acyl-sn-glycero-3-phosphoglycerol hexadecanoyl <=> H+ + Palmitate + Glycerophosphoglycerol | cytosol | 3.1.1.5 | N288_RS18760 | -
Lysophospholipase L2 (2-acylglycerophosphoglycerol, n-C16:0) | H2O + 2-Acyl-sn-glycero-3-phosphoglycerol hexadecanoyl <=> H+ + Palmitate + Glycerophosphoglycerol | cytosol | 3.1.1.5 | N288_RS18760 | -
Lysophospholipase L1 (2-acylglycerophosphoglycerol, n-C18:0) (periplasm) | H2O + 1-Acyl-sn-glycero-3-phosphoglycerol octadecanoyl <=> H+ + ocdca + Glycerophosphoglycerol | cytosol | 3.1.1.5 | N288_RS18760 | -
Lysophospholipase L2 (2-acylglycerophosphoglycerol, n-C18:0) | H2O + 2-Acyl-sn-glycero-3-phosphoglycerol octadecanoyl <=> H+ + ocdca + Glycerophosphoglycerol | cytosol | 3.1.1.5 | N288_RS18760 | -
Lysophospholipase L1 (2-acylglycerophosphoglycerol, n-C14:1) (periplasm) | H2O + 1-Acyl-sn-glycero-3-phosphoglycerol tetradec-7-enoyl <=> H+ + Glycerophosphoglycerol + tetradecenoate | cytosol | 3.1.1.5 | N288_RS18760 | -
Lysophospholipase L2 (2-acylglycerophosphoglycerol, n-C14:0) | H2O + 2-Acyl-sn-glycero-3-phosphoglycerol tetradecanoyl <=> H+ + Glycerophosphoglycerol + Myristic acid | cytosol | 3.1.1.5 | N288_RS18760 | -
Lysophospholipase L2 (2-acylglycerophosphoglycerol, n-C18:1) | H2O + 2-Acyl-sn-glycero-3-phosphoglycerol octadec-11-enoyl <=> H+ + Glycerophosphoglycerol + octadecenoate | cytosol | 3.1.1.5 | N288_RS18760 | -
Lysophospholipase L1 (2-acylglycerophosphoglycerol, n-C12:0) (periplasm) | H2O + 1-Acyl-sn-glycero-3-phosphoglycerol dodecanoyl <=> H+ + ddca + Glycerophosphoglycerol | cytosol | 3.1.1.5 | N288_RS18760 | -
Lysophospholipase L1 (2-acylglycerophosphoglycerol, n-C14:0) (periplasm) | H2O + 1-Acyl-sn-glycero-3-phosphoglycerol tetradecanoyl <=> H+ + Glycerophosphoglycerol + Myristic acid | cytosol | 3.1.1.5 | N288_RS18760 | -
Lysophospholipase L1 (2-acylglycerophosphoglycerol, n-C18:1) (periplasm) | H2O + 1-Acyl-sn-glycero-3-phosphoglycerol octadec-11-enoyl <=> H+ + Glycerophosphoglycerol + octadecenoate | cytosol | 3.1.1.5 | N288_RS18760 | -
Lysophospholipase L2 (2-acylglycerophosphoglycerol, n-C16:1) | H2O + 2-Acyl-sn-glycero-3-phosphoglycerol hexadec-9-enoyl <=> H+ + Glycerophosphoglycerol + hexadecenoate | cytosol | 3.1.1.5 | N288_RS18760 | -
Lysophospholipase L2 (2-acylglycerophosphoethanolamine, n-C16:1) | H2O + 2-Acyl-sn-glycero-3-phosphoethanolamine hexadec-9-enoyl <=> H+ + Glycerophosphoethanolamine + hexadecenoate | cytosol | 3.1.1.5 | N288_RS18760 | -
Lysophospholipase L1 (2-acylglycerophosphoethanolamine, n-C14:1) (periplasm) | H2O + 1-Acyl-sn-glycero-3-phosphoethanolamine tetradec-7-enoyl <=> H+ + Glycerophosphoethanolamine + tetradecenoate | cytosol | 3.1.1.5 | N288_RS18760 | -
1-tetradec-7-enoyl-sn-glycerol 3-phosphate O-acyltransferase (n-C14:1) | H+ + Tetradecenoyl-ACP + 1-tetradec-7-enoyl-sn-glycerol 3-phosphate => ACP + 1,2-ditetradec-7-enoyl-sn-glycerol 3-phosphate | cytosol | 2.3.1.51 | N288_RS12005 and N288_RS15880 | -
diacylglycerol kinase (n-C14:1) | ATP + 1,2-Diacyl-sn-glycerol ditetradec-7-enoyl <=> ADP + 1,2-ditetradec-7-enoyl-sn-glycerol 3-phosphate | cytosol | 2.7.1.107 | N288_RS17040 | -
CDP-diacylglycerol synthetase (n-C14:1) | CTP + 1,2-ditetradec-7-enoyl-sn-glycerol 3-phosphate <=> PPi + H+ + CDP-1,2-ditetradec-7-enoylglycerol | cytosol | 2.7.7.41 | N288_RS09230 | -
Phosphatidylserine syntase (n-C14:1) | L-Serine + CDP-1,2-ditetradec-7-enoylglycerol => CMP + 2 H+ + phosphatidylserine ditetradec-7-enoyl | cytosol | 2.7.8.8 | N288_RS17250 and N288_RS03380 | -
Phosphatidylserine decarboxylase (n-C14:1) | 2 H+ + phosphatidylserine ditetradec-7-enoyl <=> CO2 + phosphatidylethanolamine ditetradec-7-enoyl | cytosol | 4.1.1.65 | N288_RS17245 | -
1-octadecanoyl-sn-glycerol 3-phosphate O-acyltransferase (n-C18:0) | 2 H+ + Octadecanoyl-ACP + 1-octadecanoyl-sn-glycerol 3-phosphate => ACP + 1,2-dioctadecanoyl-sn-glycerol 3-phosphate | cytosol | 2.3.1.51 | N288_RS12005 and N288_RS15880 | -
CDP-diacylglycerol synthetase (n-C18:0) | CTP + 1,2-dioctadecanoyl-sn-glycerol 3-phosphate <=> PPi + H+ + CDP-1,2-dioctadecanoylglycerol | cytosol | 2.7.7.41 | N288_RS09230 | -
Phosphatidylserine syntase (n-C18:0) | L-Serine + CDP-1,2-dioctadecanoylglycerol => CMP + 2 H+ + phosphatidylserine dioctadecanoyl | cytosol | 2.7.8.8 | N288_RS17250 and N288_RS03380 | -
Phosphatidylserine decarboxylase (n-C18:0) | 2 H+ + phosphatidylserine dioctadecanoyl <=> CO2 + phosphatidylethanolamine dioctadecanoyl | cytosol | 4.1.1.65 | N288_RS17245 | -
diacylglycerol kinase (n-C18:0) | ATP + 1,2-Diacyl-sn-glycerol dioctadecanoyl <=> ADP + 1,2-dioctadecanoyl-sn-glycerol 3-phosphate | cytosol | 2.7.1.107 | N288_RS17040 | -
sn-Glycero-3-phosphocholine glycerophosphohydrolase | H2O + Glycerophosphocholine => H+ + Glycerol-3-phosphate + Choline | cytosol | 3.1.4.2, 3.1.4.46 | (N288_RS05200 and N288_RS20630 and N288_RS07535 and N288_RS14955) or N288_RS20635 | -
Lysophospholipase L2 (2-acylglycerophosphoglycerol, n-C14:1) | H2O + 2-Acyl-sn-glycero-3-phosphoglycerol tetradec-7-enoyl => H+ + Glycerophosphoglycerol + tetradecenoate | cytosol | 3.1.1.5 | N288_RS18760 | -
Lysophospholipase L2 (2-acylglycerophosphoethanolamine, n-C14:1) | H2O + 2-Acyl-sn-glycero-3-phosphoethanolamine tetradec-7-enoyl => H+ + Glycerophosphoethanolamine + tetradecenoate | cytosol | 3.1.1.5 | N288_RS18760 | -
Lysophospholipase L1 (2-acylglycerophosphoethanolamine, n-C18:0) (periplasm) | H2O + H+ + L-2-Lysophosphatidylethanolamine => Glycerophosphoethanolamine + ocdca | cytosol | 3.1.1.5 | N288_RS18760 | -
Lysophospholipase L2 (2-acylglycerophosphotidate, n-C14:1) | H2O + 2-tetradec-7-enoyl-sn-glycerol 3-phosphate => 2 H+ + Glycerol-3-phosphate + tetradecenoate | cytosol | 3.1.1.5 | N288_RS18760 | -

Genes: N288_RS18760, N288_RS12005, N288_RS15880, N288_RS17040, N288_RS09230, N288_RS17250, N288_RS03380, N288_RS05200, N288_RS20630, N288_RS07535, N288_RS14955, N288_RS20635, N288_RS17245, N288_RS15845, N288_RS10970, N288_RS01785, N288_RS14190, N288_RS08835, N288_RS09435, N288_RS23890

Subsystem: Glycerophospholipid metabolism